# Metabolic pathways - Aerococcus loyolae (part 1 of 4)
KEGG pathway aloy01100
Organism: Aerococcus loyolae (Prokaryotes > Bacteria > Bacilli > Aerococcus)
The steps and any description are KEGG's general ones. This genome's genes are matched to them by orthology.
Class: Pathway map

## Fatty acid biosynthesis, elongation (module M00083, complete in this genome)
1. Acetyl-[acyl-carrier protein] + Malonyl-[acyl-carrier protein] <=> Acetoacetyl-[acp]. Acetyl-[acyl-carrier protein] + Malonyl-[acyl-carrier protein] <=> Acetoacetyl-[acp] + CO2 + Acyl-carrier protein (R04355, EC 2.3.1.179). Catalysed by 3-oxoacyl-[acyl-carrier-protein] synthase II: fabF (CJ190_005010).
2. Acetoacetyl-[acp] <=> (3R)-3-Hydroxybutanoyl-[acyl-carrier protein]. (3R)-3-Hydroxybutanoyl-[acyl-carrier protein] + NADP+ <=> Acetoacetyl-[acp] + NADPH + H+ (R04533, EC 1.1.1.100). Catalysed by 3-oxoacyl-[acyl-carrier protein] reductase: fabG (CJ190_004205), fabG (CJ190_005015).
3. (3R)-3-Hydroxybutanoyl-[acyl-carrier protein] <=> But-2-enoyl-[acyl-carrier protein]. (3R)-3-Hydroxybutanoyl-[acyl-carrier protein] <=> But-2-enoyl-[acyl-carrier protein] + H2O (R04428, EC 4.2.1.59). Catalysed by 3-hydroxyacyl-[acyl-carrier-protein] dehydratase: fabZ (CJ190_005000).
4. But-2-enoyl-[acyl-carrier protein] <=> Butyryl-[acp]. Butyryl-[acp] + NAD+ <=> But-2-enoyl-[acyl-carrier protein] + NADH + H+ (R04429, EC 1.3.1.9). Catalysed by enoyl-[acyl-carrier protein] reductase II: fabK (CJ190_005025).
5. Butyryl-[acp] + Malonyl-[acyl-carrier protein] <=> 3-Oxohexanoyl-[acp]. Butyryl-[acp] + Malonyl-[acyl-carrier protein] <=> 3-Oxohexanoyl-[acp] + CO2 + Acyl-carrier protein (R04952, EC 2.3.1.179). Catalysed by 3-oxoacyl-[acyl-carrier-protein] synthase II: fabF.
6. 3-Oxohexanoyl-[acp] <=> (3R)-3-Hydroxyhexanoyl-[acyl-carrier protein]. (3R)-3-Hydroxyhexanoyl-[acyl-carrier protein] + NADP+ <=> 3-Oxohexanoyl-[acp] + NADPH + H+ (R04953, EC 1.1.1.100). Catalysed by 3-oxoacyl-[acyl-carrier protein] reductase: fabG.
7. (3R)-3-Hydroxyhexanoyl-[acyl-carrier protein] <=> trans-Hex-2-enoyl-[acp]. (3R)-3-Hydroxyhexanoyl-[acyl-carrier protein] <=> trans-Hex-2-enoyl-[acp] + H2O (R04954, EC 4.2.1.59). Catalysed by 3-hydroxyacyl-[acyl-carrier-protein] dehydratase: fabZ.
8. trans-Hex-2-enoyl-[acp] <=> Hexanoyl-[acp]. Hexanoyl-[acp] + NAD+ <=> trans-Hex-2-enoyl-[acp] + NADH + H+ (R04955, EC 1.3.1.9). Catalysed by enoyl-[acyl-carrier protein] reductase II: fabK.
9. Hexanoyl-[acp] + Malonyl-[acyl-carrier protein] <=> 3-Oxooctanoyl-[acp]. Hexanoyl-[acp] + Malonyl-[acyl-carrier protein] <=> 3-Oxooctanoyl-[acp] + CO2 + Acyl-carrier protein (R04957, EC 2.3.1.179). Catalysed by 3-oxoacyl-[acyl-carrier-protein] synthase II: fabF.
10. 3-Oxooctanoyl-[acp] <=> (3R)-3-Hydroxyoctanoyl-[acyl-carrier protein]. (3R)-3-Hydroxyoctanoyl-[acyl-carrier protein] + NADP+ <=> 3-Oxooctanoyl-[acp] + NADPH + H+ (R04536, EC 1.1.1.100). Catalysed by 3-oxoacyl-[acyl-carrier protein] reductase: fabG.
11. (3R)-3-Hydroxyoctanoyl-[acyl-carrier protein] <=> trans-Oct-2-enoyl-[acp]. (3R)-3-Hydroxyoctanoyl-[acyl-carrier protein] <=> trans-Oct-2-enoyl-[acp] + H2O (R04537, EC 4.2.1.59). Catalysed by 3-hydroxyacyl-[acyl-carrier-protein] dehydratase: fabZ.
12. trans-Oct-2-enoyl-[acp] <=> Octanoyl-[acp]. Octanoyl-[acp] + NAD+ <=> trans-Oct-2-enoyl-[acp] + NADH + H+ (R04958, EC 1.3.1.9). Catalysed by enoyl-[acyl-carrier protein] reductase II: fabK.
13. Octanoyl-[acp] + Malonyl-[acyl-carrier protein] <=> 3-Oxodecanoyl-[acp]. Octanoyl-[acp] + Malonyl-[acyl-carrier protein] <=> 3-Oxodecanoyl-[acp] + CO2 + Acyl-carrier protein (R04960, EC 2.3.1.179). Catalysed by 3-oxoacyl-[acyl-carrier-protein] synthase II: fabF.
14. 3-Oxodecanoyl-[acp] <=> (3R)-3-Hydroxydecanoyl-[acyl-carrier protein]. (3R)-3-Hydroxydecanoyl-[acyl-carrier protein] + NADP+ <=> 3-Oxodecanoyl-[acp] + NADPH (R04534, EC 1.1.1.100). Catalysed by 3-oxoacyl-[acyl-carrier protein] reductase: fabG.
15. (3R)-3-Hydroxydecanoyl-[acyl-carrier protein] <=> trans-Dec-2-enoyl-[acp]. (3R)-3-Hydroxydecanoyl-[acyl-carrier protein] <=> trans-Dec-2-enoyl-[acp] + H2O (R04535, EC 4.2.1.59). Catalysed by 3-hydroxyacyl-[acyl-carrier-protein] dehydratase: fabZ.
16. trans-Dec-2-enoyl-[acp] <=> Decanoyl-[acp]. Decanoyl-[acp] + NAD+ <=> trans-Dec-2-enoyl-[acp] + NADH + H+ (R04961, EC 1.3.1.9). Catalysed by enoyl-[acyl-carrier protein] reductase II: fabK.
17. Decanoyl-[acp] + Malonyl-[acyl-carrier protein] <=> 3-Oxododecanoyl-[acp]. Decanoyl-[acp] + Malonyl-[acyl-carrier protein] <=> 3-Oxododecanoyl-[acp] + CO2 + Acyl-carrier protein (R04963, EC 2.3.1.179). Catalysed by 3-oxoacyl-[acyl-carrier-protein] synthase II: fabF.
18. 3-Oxododecanoyl-[acp] <=> (3R)-3-Hydroxydodecanoyl-[acyl-carrier protein]. (3R)-3-Hydroxydodecanoyl-[acyl-carrier protein] + NADP+ <=> 3-Oxododecanoyl-[acp] + NADPH + H+ (R04964, EC 1.1.1.100). Catalysed by 3-oxoacyl-[acyl-carrier protein] reductase: fabG.
19. (3R)-3-Hydroxydodecanoyl-[acyl-carrier protein] <=> trans-Dodec-2-enoyl-[acp]. (3R)-3-Hydroxydodecanoyl-[acyl-carrier protein] <=> trans-Dodec-2-enoyl-[acp] + H2O (R04965, EC 4.2.1.59). Catalysed by 3-hydroxyacyl-[acyl-carrier-protein] dehydratase: fabZ.
20. trans-Dodec-2-enoyl-[acp] <=> Dodecanoyl-[acyl-carrier protein]. Dodecanoyl-[acyl-carrier protein] + NAD+ <=> trans-Dodec-2-enoyl-[acp] + NADH + H+ (R04724, EC 1.3.1.9). Catalysed by enoyl-[acyl-carrier protein] reductase II: fabK.
21. Dodecanoyl-[acyl-carrier protein] + Malonyl-[acyl-carrier protein] <=> 3-Oxotetradecanoyl-[acp]. Dodecanoyl-[acyl-carrier protein] + Malonyl-[acyl-carrier protein] <=> 3-Oxotetradecanoyl-[acp] + CO2 + Acyl-carrier protein (R04726, EC 2.3.1.179). Catalysed by 3-oxoacyl-[acyl-carrier-protein] synthase II: fabF.
22. 3-Oxotetradecanoyl-[acp] <=> (3R)-3-Hydroxytetradecanoyl-[acyl-carrier protein]. (3R)-3-Hydroxytetradecanoyl-[acyl-carrier protein] + NADP+ <=> 3-Oxotetradecanoyl-[acp] + NADPH + H+ (R04566, EC 1.1.1.100). Catalysed by 3-oxoacyl-[acyl-carrier protein] reductase: fabG.
23. (3R)-3-Hydroxytetradecanoyl-[acyl-carrier protein] <=> trans-Tetradec-2-enoyl-[acp]. (3R)-3-Hydroxytetradecanoyl-[acyl-carrier protein] <=> trans-Tetradec-2-enoyl-[acp] + H2O (R04568, EC 4.2.1.59). Catalysed by 3-hydroxyacyl-[acyl-carrier-protein] dehydratase: fabZ.
24. trans-Tetradec-2-enoyl-[acp] <=> Tetradecanoyl-[acp]. Tetradecanoyl-[acp] + NAD+ <=> trans-Tetradec-2-enoyl-[acp] + NADH + H+ (R04966, EC 1.3.1.9). Catalysed by enoyl-[acyl-carrier protein] reductase II: fabK.
25. Tetradecanoyl-[acp] + Malonyl-[acyl-carrier protein] <=> 3-Oxohexadecanoyl-[acp]. Tetradecanoyl-[acp] + Malonyl-[acyl-carrier protein] <=> 3-Oxohexadecanoyl-[acp] + CO2 + Acyl-carrier protein (R04968, EC 2.3.1.179). Catalysed by 3-oxoacyl-[acyl-carrier-protein] synthase II: fabF.
26. 3-Oxohexadecanoyl-[acp] <=> (3R)-3-Hydroxypalmitoyl-[acyl-carrier protein]. (3R)-3-Hydroxypalmitoyl-[acyl-carrier protein] + NADP+ <=> 3-Oxohexadecanoyl-[acp] + NADPH + H+ (R04543, EC 1.1.1.100). Catalysed by 3-oxoacyl-[acyl-carrier protein] reductase: fabG.
27. (3R)-3-Hydroxypalmitoyl-[acyl-carrier protein] <=> trans-Hexadec-2-enoyl-[acp]. (3R)-3-Hydroxypalmitoyl-[acyl-carrier protein] <=> trans-Hexadec-2-enoyl-[acp] + H2O (R04544, EC 4.2.1.59). Catalysed by 3-hydroxyacyl-[acyl-carrier-protein] dehydratase: fabZ.
28. trans-Hexadec-2-enoyl-[acp] <=> Hexadecanoyl-[acp]. Hexadecanoyl-[acp] + NAD+ <=> trans-Hexadec-2-enoyl-[acp] + NADH + H+ (R04969, EC 1.3.1.9). Catalysed by enoyl-[acyl-carrier protein] reductase II: fabK.

## Cobalamin biosynthesis, anaerobic, uroporphyrinogen III => sirohydrochlorin => cobyrinate a,c-diamide (module M00924, complete in this genome)
1. Uroporphyrinogen III <=> Precorrin 2. 2 S-Adenosyl-L-methionine + Uroporphyrinogen III <=> 2 S-Adenosyl-L-homocysteine + Precorrin 2 (R03194, EC 2.1.1.107). Catalysed by uroporphyrinogen III methyltransferase / synthase: cobA (CJ190_001475).
2. Precorrin 2 <=> Sirohydrochlorin. Precorrin 2 + NAD+ <=> Sirohydrochlorin + NADH + H+ (R03947, EC 1.3.1.76). Catalysed by precorrin-2 dehydrogenase: CJ190_001500.
3. Sirohydrochlorin <=> Cobalt-sirohydrochlorin. Sirohydrochlorin + Cobalt ion <=> Cobalt-sirohydrochlorin + 2 H+ (R05807, EC 4.99.1.3). Catalysed by sirohydrochlorin cobaltochelatase: CJ190_001480.
4. Cobalt-sirohydrochlorin <=> Cobalt-factor III. Cobalt-sirohydrochlorin + S-Adenosyl-L-methionine <=> Cobalt-factor III + S-Adenosyl-L-homocysteine (R05808, EC 2.1.1.151). Catalysed by precorrin-2/cobalt-factor-2 C20-methyltransferase: cobI (CJ190_001485).
5. Cobalt-factor III <=> Cobalt-precorrin 4. S-Adenosyl-L-methionine + Cobalt-factor III + Reduced acceptor <=> S-Adenosyl-L-homocysteine + Cobalt-precorrin 4 + Acceptor (R11580, EC 2.1.1.272). Catalysed by precorrin-3B C17-methyltransferase / cobalt-factor III methyltransferase: cobJ (CJ190_001465).
6. Cobalt-precorrin 4 <=> Cobalt-precorrin 5A. Cobalt-precorrin 4 + S-Adenosyl-L-methionine <=> Cobalt-precorrin 5A + S-Adenosyl-L-homocysteine (R05810, EC 2.1.1.271). Catalysed by precorrin-4/cobalt-precorrin-4 C11-methyltransferase: CJ190_001455.
7. Cobalt-precorrin 5A <=> Cobalt-precorrin 5B. Cobalt-precorrin 5A + H2O <=> Cobalt-precorrin 5B + Acetaldehyde (R07772, EC 3.7.1.12). Catalysed by cobalt-precorrin 5A hydrolase: CJ190_001460.
8. Cobalt-precorrin 5B <=> Cobalt-precorrin 6. Cobalt-precorrin 5B + S-Adenosyl-L-methionine <=> Cobalt-precorrin 6 + S-Adenosyl-L-homocysteine (R07773, EC 2.1.1.195). Catalysed by cobalt-precorrin-5B (C1)-methyltransferase: cbiD (CJ190_001440).
9. Cobalt-precorrin 6 <=> Cobalt-dihydro-precorrin 6. Cobalt-precorrin 6 + NADH + H+ <=> Cobalt-dihydro-precorrin 6 + NAD+ (R05812, EC 1.3.1.106). Catalysed by precorrin-6A/cobalt-precorrin-6A reductase: cobK (CJ190_001470).
10. Cobalt-dihydro-precorrin 6 <=> Cobalt-precorrin 7. Cobalt-dihydro-precorrin 6 + S-Adenosyl-L-methionine <=> Cobalt-precorrin 7 + S-Adenosyl-L-homocysteine + CO2 (R07774, EC 2.1.1.196). Catalysed by cobalt-precorrin-6B (C15)-methyltransferase: CJ190_001450.
11. Cobalt-precorrin 7 <=> Cobalt-precorrin 8. Cobalt-precorrin 7 + S-Adenosyl-L-methionine <=> Cobalt-precorrin 8 + S-Adenosyl-L-homocysteine (R07775, EC 2.1.1.289). Catalysed by cobalt-precorrin-7 (C5)-methyltransferase: cbiE (CJ190_001445).
12. Cobalt-precorrin 8 <=> Cobyrinate (R05814, EC 5.4.99.60). Catalysed by precorrin-8X/cobalt-precorrin-8 methylmutase: CJ190_001435.
13. Cobyrinate <=> Cob(II)yrinate a,c diamide. Cobyrinate + 2 L-Glutamine + 2 ATP + 2 H2O <=> Cob(II)yrinate a,c diamide + 2 L-Glutamate + 2 ADP + 2 Orthophosphate (R05815, EC 6.3.5.11). Catalysed by cobyrinic acid a,c-diamide synthase: CJ190_001430.

## Pentose phosphate pathway (Pentose phosphate cycle) (module M00004, complete in this genome)
1. beta-D-Glucose 6-phosphate <=> D-Glucono-1,5-lactone 6-phosphate. beta-D-Glucose 6-phosphate + NADP+ <=> D-Glucono-1,5-lactone 6-phosphate + NADPH + H+ (R02736, EC 1.1.1.363, 1.1.1.49). Catalysed by glucose-6-phosphate 1-dehydrogenase: zwf (CJ190_002575). Alternatively: beta-D-Glucose 6-phosphate + NAD+ <=> D-Glucono-1,5-lactone 6-phosphate + NADH + H+ (R10907, EC 1.1.1.363). Catalysed by glucose-6-phosphate 1-dehydrogenase: zwf.
2. D-Glucono-1,5-lactone 6-phosphate <=> 6-Phospho-D-gluconate. D-Glucono-1,5-lactone 6-phosphate + H2O <=> 6-Phospho-D-gluconate (R02035, EC 3.1.1.31). Catalysed by 6-phosphogluconolactonase: CJ190_003740.
3. 6-Phospho-D-gluconate <=> D-Ribulose 5-phosphate. 6-Phospho-D-gluconate + NADP+ <=> D-Ribulose 5-phosphate + CO2 + NADPH + H+ (R01528, EC 1.1.1.44). Catalysed by 6-phosphogluconate dehydrogenase: gndA (CJ190_003105). Alternatively: 6-Phospho-D-gluconate + NAD+ <=> D-Ribulose 5-phosphate + CO2 + NADH + H+ (R10221, EC 1.1.1.343). Catalysed by 6-phosphogluconate dehydrogenase: gndA.
4. D-Ribulose 5-phosphate <=> D-Xylulose 5-phosphate (R01529, EC 5.1.3.1). Catalysed by ribulose-phosphate 3-epimerase: rpe (CJ190_002295).
5. From the product of step 3: D-Ribulose 5-phosphate <=> D-Ribose 5-phosphate. D-Ribose 5-phosphate <=> D-Ribulose 5-phosphate (R01056, EC 5.3.1.6). Catalysed by ribose 5-phosphate isomerase A: rpiA (CJ190_008850).
6. D-Ribose 5-phosphate + D-Xylulose 5-phosphate <=> Sedoheptulose 7-phosphate + D-Glyceraldehyde 3-phosphate. Sedoheptulose 7-phosphate + D-Glyceraldehyde 3-phosphate <=> D-Ribose 5-phosphate + D-Xylulose 5-phosphate (R01641, EC 2.2.1.1). Catalysed by transketolase: tkt (CJ190_008840).
7. Sedoheptulose 7-phosphate + D-Glyceraldehyde 3-phosphate <=> D-Erythrose 4-phosphate + D-Fructose 6-phosphate (R08575, EC 2.2.1.2). Catalysed by transaldolase: fsa (CJ190_008835).
8. D-Erythrose 4-phosphate + D-Xylulose 5-phosphate <=> D-Fructose 6-phosphate + D-Glyceraldehyde 3-phosphate. D-Fructose 6-phosphate + D-Glyceraldehyde 3-phosphate <=> D-Erythrose 4-phosphate + D-Xylulose 5-phosphate (R01067, EC 2.2.1.1). Catalysed by transketolase: tkt.
9. D-Fructose 6-phosphate <=> alpha-D-Glucose 6-phosphate. alpha-D-Glucose 6-phosphate <=> D-Fructose 6-phosphate (R13199, EC 5.3.1.9). Catalysed by glucose-6-phosphate isomerase: CJ190_003360.
10. alpha-D-Glucose 6-phosphate <=> beta-D-Glucose 6-phosphate (R02739, EC 5.3.1.9). Catalysed by glucose-6-phosphate isomerase: CJ190_003360.

## De novo purine biosynthesis, PRPP + glutamine => IMP (module M00048, complete in this genome)
1. 5-Phospho-alpha-D-ribose 1-diphosphate + L-Glutamine <=> 5-Phosphoribosylamine. 5-Phosphoribosylamine + Diphosphate + L-Glutamate <=> L-Glutamine + 5-Phospho-alpha-D-ribose 1-diphosphate + H2O (R01072, EC 2.4.2.14). Catalysed by amidophosphoribosyltransferase: purF (CJ190_005210).
2. 5-Phosphoribosylamine <=> 5'-Phosphoribosylglycinamide. ATP + 5-Phosphoribosylamine + Glycine <=> ADP + Orthophosphate + 5'-Phosphoribosylglycinamide (R04144, EC 6.3.4.13). Catalysed by phosphoribosylamine---glycine ligase: purD (CJ190_005190).
3. 5'-Phosphoribosylglycinamide <=> 5'-Phosphoribosyl-N-formylglycinamide. 10-Formyltetrahydrofolate + 5'-Phosphoribosylglycinamide <=> Tetrahydrofolate + 5'-Phosphoribosyl-N-formylglycinamide (R04325, EC 2.1.2.2). Catalysed by phosphoribosylglycinamide formyltransferase 1: purN (CJ190_005200).
4. 5'-Phosphoribosyl-N-formylglycinamide <=> 2-(Formamido)-N1-(5'-phosphoribosyl)acetamidine. ATP + 5'-Phosphoribosyl-N-formylglycinamide + L-Glutamine + H2O <=> ADP + Orthophosphate + 2-(Formamido)-N1-(5'-phosphoribosyl)acetamidine + L-Glutamate (R04463, EC 6.3.5.3). Catalysed by phosphoribosylformylglycinamidine synthase subunit PurS: purS (CJ190_005225); phosphoribosylformylglycinamidine synthase subunit PurQ / glutaminase: purQ (CJ190_005220); phosphoribosylformylglycinamidine synthase subunit PurL: purL (CJ190_005215).
5. 2-(Formamido)-N1-(5'-phosphoribosyl)acetamidine <=> Aminoimidazole ribotide. ATP + 2-(Formamido)-N1-(5'-phosphoribosyl)acetamidine <=> ADP + Orthophosphate + Aminoimidazole ribotide (R04208, EC 6.3.3.1). Catalysed by phosphoribosylformylglycinamidine cyclo-ligase: purM (CJ190_005205).
6. Aminoimidazole ribotide <=> 5-Carboxyamino-1-(5-phospho-D-ribosyl)imidazole. ATP + Aminoimidazole ribotide + HCO3- <=> ADP + Orthophosphate + 5-Carboxyamino-1-(5-phospho-D-ribosyl)imidazole (R07404, EC 6.3.4.18). Catalysed by 5-(carboxyamino)imidazole ribonucleotide synthase: purK (CJ190_005235).
7. 5-Carboxyamino-1-(5-phospho-D-ribosyl)imidazole <=> 1-(5-Phospho-D-ribosyl)-5-amino-4-imidazolecarboxylate (R07405, EC 5.4.99.18). Catalysed by 5-(carboxyamino)imidazole ribonucleotide mutase: purE (CJ190_005240).
8. 1-(5-Phospho-D-ribosyl)-5-amino-4-imidazolecarboxylate <=> 1-(5'-Phosphoribosyl)-5-amino-4-(N-succinocarboxamide)-imidazole. ATP + 1-(5-Phospho-D-ribosyl)-5-amino-4-imidazolecarboxylate + L-Aspartate <=> ADP + Orthophosphate + 1-(5'-Phosphoribosyl)-5-amino-4-(N-succinocarboxamide)-imidazole (R04591, EC 6.3.2.6). Catalysed by phosphoribosylaminoimidazole-succinocarboxamide synthase: CJ190_005230.
9. 1-(5'-Phosphoribosyl)-5-amino-4-(N-succinocarboxamide)-imidazole <=> 1-(5'-Phosphoribosyl)-5-amino-4-imidazolecarboxamide. 1-(5'-Phosphoribosyl)-5-amino-4-(N-succinocarboxamide)-imidazole <=> Fumarate + 1-(5'-Phosphoribosyl)-5-amino-4-imidazolecarboxamide (R04559, EC 4.3.2.2). Catalysed by adenylosuccinate lyase: purB (CJ190_001060), purB (CJ190_005185).
10. 1-(5'-Phosphoribosyl)-5-amino-4-imidazolecarboxamide <=> 1-(5'-Phosphoribosyl)-5-formamido-4-imidazolecarboxamide. 10-Formyltetrahydrofolate + 1-(5'-Phosphoribosyl)-5-amino-4-imidazolecarboxamide <=> Tetrahydrofolate + 1-(5'-Phosphoribosyl)-5-formamido-4-imidazolecarboxamide (R04560, EC 2.1.2.3). Catalysed by phosphoribosylaminoimidazolecarboxamide formyltransferase / IMP cyclohydrolase: purH (CJ190_005195).
11. 1-(5'-Phosphoribosyl)-5-formamido-4-imidazolecarboxamide <=> IMP. IMP + H2O <=> 1-(5'-Phosphoribosyl)-5-formamido-4-imidazolecarboxamide (R01127, EC 3.5.4.10). Catalysed by phosphoribosylaminoimidazolecarboxamide formyltransferase / IMP cyclohydrolase: purH.

## Glycolysis (Embden-Meyerhof pathway), glucose => pyruvate (module M00001, complete in this genome)
1. alpha-D-Glucose <=> alpha-D-Glucose 6-phosphate. ATP + alpha-D-Glucose <=> ADP + alpha-D-Glucose 6-phosphate (R01786, EC 2.7.1.2). Catalysed by glucokinase: CJ190_002615.
2. alpha-D-Glucose 6-phosphate <=> D-Fructose 6-phosphate. Reaction R13199 (CJ190_003360), as in step 9 of module M00004.
3. D-Fructose 6-phosphate <=> D-Fructose 1,6-bisphosphate. ATP + D-Fructose 6-phosphate <=> ADP + D-Fructose 1,6-bisphosphate (R00756, EC 2.7.1.11). Catalysed by 6-phosphofructokinase 1: pfkA (CJ190_003200).
4. D-Fructose 1,6-bisphosphate <=> Glycerone phosphate + D-Glyceraldehyde 3-phosphate (R01068, EC 4.1.2.13). Catalysed by fructose-bisphosphate aldolase, class II: CJ190_000845.
5. Glycerone phosphate <=> D-Glyceraldehyde 3-phosphate. D-Glyceraldehyde 3-phosphate <=> Glycerone phosphate (R01015, EC 5.3.1.1). Catalysed by triosephosphate isomerase (TIM): tpiA (CJ190_003625).
6. D-Glyceraldehyde 3-phosphate <=> 3-Phospho-D-glyceroyl phosphate. D-Glyceraldehyde 3-phosphate + Orthophosphate + NAD+ <=> 3-Phospho-D-glyceroyl phosphate + NADH + H+ (R01061, EC 1.2.1.12). Catalysed by glyceraldehyde 3-phosphate dehydrogenase (phosphorylating): gap (CJ190_003615).
7. 3-Phospho-D-glyceroyl phosphate <=> 3-Phospho-D-glycerate. ATP + 3-Phospho-D-glycerate <=> ADP + 3-Phospho-D-glyceroyl phosphate (R01512, EC 2.7.2.3). Catalysed by phosphoglycerate kinase: CJ190_003620.
8. 3-Phospho-D-glycerate <=> 2-Phospho-D-glycerate. 2-Phospho-D-glycerate <=> 3-Phospho-D-glycerate (R01518, EC 5.4.2.11). Catalysed by 2,3-bisphosphoglycerate-dependent phosphoglycerate mutase: CJ190_006170, gpmA (CJ190_006175).
9. 2-Phospho-D-glycerate <=> Phosphoenolpyruvate. 2-Phospho-D-glycerate <=> Phosphoenolpyruvate + H2O (R00658, EC 4.2.1.11). Catalysed by enolase 1/2/3: eno (CJ190_003630).
10. Phosphoenolpyruvate <=> Pyruvate. ATP + Pyruvate <=> ADP + Phosphoenolpyruvate (R00200, EC 2.7.1.40). Catalysed by pyruvate kinase: pyk (CJ190_003205).

## Methionine biosynthesis, aspartate => homoserine => methionine (module M00017, complete in this genome)
1. L-Aspartate <=> 4-Phospho-L-aspartate. ATP + L-Aspartate <=> ADP + 4-Phospho-L-aspartate (R00480, EC 2.7.2.4). Catalysed by aspartate kinase: CJ190_003965.
2. 4-Phospho-L-aspartate <=> L-Aspartate 4-semialdehyde. L-Aspartate 4-semialdehyde + Orthophosphate + NADP+ <=> 4-Phospho-L-aspartate + NADPH + H+ (R02291, EC 1.2.1.11). Catalysed by aspartate-semialdehyde dehydrogenase: CJ190_002230.
3. L-Aspartate 4-semialdehyde <=> L-Homoserine. L-Homoserine + NAD+ <=> L-Aspartate 4-semialdehyde + NADH + H+ (R01773, EC 1.1.1.3). Catalysed by homoserine dehydrogenase: CJ190_002910. Alternatively: L-Homoserine + NADP+ <=> L-Aspartate 4-semialdehyde + NADPH + H+ (R01775, EC 1.1.1.3). Catalysed by homoserine dehydrogenase: CJ190_002910.
4. L-Homoserine <=> O-Succinyl-L-homoserine. Succinyl-CoA + L-Homoserine <=> CoA + O-Succinyl-L-homoserine (R01777, EC 2.3.1.46). Catalysed by homoserine O-succinyltransferase/O-acetyltransferase: metA (CJ190_002805).
5. O-Succinyl-L-homoserine <=> L-Cystathionine. O-Succinyl-L-homoserine + L-Cysteine <=> L-Cystathionine + Succinate (R03260, EC 2.5.1.48). Catalysed by cystathionine gamma-synthase: CJ190_000245.
6. From the product of step 3: L-Homoserine <=> O-Phospho-L-homoserine. ATP + L-Homoserine <=> ADP + O-Phospho-L-homoserine (R01771, EC 2.7.1.39). Catalysed by homoserine kinase: thrB (CJ190_002915).
7. O-Phospho-L-homoserine <=> L-Cystathionine. Reaction R13363. No gene is listed for this step.
8. L-Cystathionine <=> L-Homocysteine. L-Cystathionine + H2O <=> L-Homocysteine + Ammonia + Pyruvate (R01286, EC 4.4.1.13). Catalysed by cysteine-S-conjugate beta-lyase: CJ190_008870.
9. L-Homocysteine <=> L-Methionine. 5-Methyltetrahydropteroyltri-L-glutamate + L-Homocysteine <=> Tetrahydropteroyltri-L-glutamate + L-Methionine (R04405, EC 2.1.1.14). Catalysed by 5-methyltetrahydropteroyltriglutamate--homocysteine methyltransferase: CJ190_000865, metE (CJ190_001380).

## Lysine biosynthesis, DAP dehydrogenase pathway, aspartate => lysine (module M00526, complete in this genome)
1. L-Aspartate <=> 4-Phospho-L-aspartate. Reaction R00480 (CJ190_003965), as in step 1 of module M00017.
2. 4-Phospho-L-aspartate <=> L-Aspartate 4-semialdehyde. Reaction R02291 (CJ190_002230), as in step 2 of module M00017.
3. L-Aspartate 4-semialdehyde <=> (2S,4S)-4-Hydroxy-2,3,4,5-tetrahydrodipicolinate. L-Aspartate 4-semialdehyde + Pyruvate <=> (2S,4S)-4-Hydroxy-2,3,4,5-tetrahydrodipicolinate + H2O (R10147, EC 4.3.3.7). Catalysed by 4-hydroxy-tetrahydrodipicolinate synthase: dapA (CJ190_001940).
4. (2S,4S)-4-Hydroxy-2,3,4,5-tetrahydrodipicolinate <=> 2,3,4,5-Tetrahydrodipicolinate. 2,3,4,5-Tetrahydrodipicolinate + NAD+ + H2O <=> (2S,4S)-4-Hydroxy-2,3,4,5-tetrahydrodipicolinate + NADH + H+ (R04198, EC 1.17.1.8). Catalysed by 4-hydroxy-tetrahydrodipicolinate reductase: dapB (CJ190_003310). Alternatively: 2,3,4,5-Tetrahydrodipicolinate + NADP+ + H2O <=> (2S,4S)-4-Hydroxy-2,3,4,5-tetrahydrodipicolinate + NADPH + H+ (R04199, EC 1.17.1.8). Catalysed by 4-hydroxy-tetrahydrodipicolinate reductase: dapB.
5. 2,3,4,5-Tetrahydrodipicolinate <=> L-2-Amino-6-oxoheptanedioate. L-2-Amino-6-oxoheptanedioate <=> 2,3,4,5-Tetrahydrodipicolinate + H2O (R04336). Non-enzymatic.
6. L-2-Amino-6-oxoheptanedioate <=> meso-2,6-Diaminoheptanedioate. meso-2,6-Diaminoheptanedioate + NADP+ + H2O <=> L-2-Amino-6-oxoheptanedioate + Ammonia + NADPH + H+ (R02755, EC 1.4.1.16). Catalysed by diaminopimelate dehydrogenase: CJ190_003725.
7. meso-2,6-Diaminoheptanedioate <=> L-Lysine. meso-2,6-Diaminoheptanedioate <=> L-Lysine + CO2 (R00451, EC 4.1.1.20). Catalysed by diaminopimelate decarboxylase: lysA (CJ190_003720).

## UDP-MurNAc biosynthesis, Fru-6P => UDP-MurNAc (module M00995, complete in this genome)
1. D-Fructose 6-phosphate <=> D-Glucosamine 6-phosphate. L-Glutamine + D-Fructose 6-phosphate <=> L-Glutamate + D-Glucosamine 6-phosphate (R00768, EC 2.6.1.16). Catalysed by glutamine---fructose-6-phosphate transaminase (isomerizing): glmS (CJ190_002635).
2. D-Glucosamine 6-phosphate <=> alpha-D-Glucosamine 1-phosphate. alpha-D-Glucosamine 1-phosphate <=> D-Glucosamine 6-phosphate (R02060, EC 5.4.2.10). Catalysed by phosphoglucosamine mutase: glmM (CJ190_000270).
3. alpha-D-Glucosamine 1-phosphate <=> N-Acetyl-alpha-D-glucosamine 1-phosphate. Acetyl-CoA + alpha-D-Glucosamine 1-phosphate <=> CoA + N-Acetyl-alpha-D-glucosamine 1-phosphate (R05332, EC 2.3.1.157). Catalysed by bifunctional UDP-N-acetylglucosamine pyrophosphorylase / glucosamine-1-phosphate N-acetyltransferase: glmU (CJ190_007330).
4. N-Acetyl-alpha-D-glucosamine 1-phosphate <=> UDP-N-acetyl-alpha-D-glucosamine. UTP + N-Acetyl-alpha-D-glucosamine 1-phosphate <=> Diphosphate + UDP-N-acetyl-alpha-D-glucosamine (R00416, EC 2.7.7.23). Catalysed by bifunctional UDP-N-acetylglucosamine pyrophosphorylase / glucosamine-1-phosphate N-acetyltransferase: glmU.
5. UDP-N-acetyl-alpha-D-glucosamine <=> UDP-N-acetyl-3-(1-carboxyvinyl)-D-glucosamine. Phosphoenolpyruvate + UDP-N-acetyl-alpha-D-glucosamine <=> UDP-N-acetyl-3-(1-carboxyvinyl)-D-glucosamine + Orthophosphate (R00660, EC 2.5.1.7). Catalysed by UDP-N-acetylglucosamine 1-carboxyvinyltransferase: CJ190_000630, murA (CJ190_003790), CJ190_007505.
6. UDP-N-acetyl-3-(1-carboxyvinyl)-D-glucosamine <=> UDP-N-acetylmuramate. UDP-N-acetylmuramate + NAD+ <=> UDP-N-acetyl-3-(1-carboxyvinyl)-D-glucosamine + NADH + H+ (R03191, EC 1.3.1.98). Catalysed by UDP-N-acetylmuramate dehydrogenase: murB (CJ190_006360). Alternatively: UDP-N-acetylmuramate + NADP+ <=> UDP-N-acetyl-3-(1-carboxyvinyl)-D-glucosamine + NADPH + H+ (R03192, EC 1.3.1.98). Catalysed by UDP-N-acetylmuramate dehydrogenase: murB.

## Coenzyme A biosynthesis, pantothenate => CoA (module M00120, complete in this genome)
1. Pantothenate <=> D-4'-Phosphopantothenate. ATP + Pantothenate <=> ADP + D-4'-Phosphopantothenate (R03018, EC 2.7.1.33). Catalysed by type I pantothenate kinase: coaA (CJ190_003835).
2. D-4'-Phosphopantothenate <=> (R)-4'-Phosphopantothenoyl-L-cysteine. CTP + D-4'-Phosphopantothenate + L-Cysteine <=> CMP + Diphosphate + (R)-4'-Phosphopantothenoyl-L-cysteine (R04231, EC 6.3.2.5). Catalysed by phosphopantothenoylcysteine decarboxylase / phosphopantothenate---cysteine ligase: coaBC (CJ190_002085).
3. (R)-4'-Phosphopantothenoyl-L-cysteine <=> Pantetheine 4'-phosphate. (R)-4'-Phosphopantothenoyl-L-cysteine <=> Pantetheine 4'-phosphate + CO2 (R03269, EC 4.1.1.36). Catalysed by phosphopantothenoylcysteine decarboxylase / phosphopantothenate---cysteine ligase: coaBC.
4. Pantetheine 4'-phosphate <=> Dephospho-CoA. ATP + Pantetheine 4'-phosphate <=> Diphosphate + Dephospho-CoA (R03035, EC 2.7.7.3). Catalysed by pantetheine-phosphate adenylyltransferase: coaD (CJ190_001855).
5. Dephospho-CoA <=> CoA. ATP + Dephospho-CoA <=> ADP + CoA (R00130, EC 2.7.1.24). Catalysed by dephospho-CoA kinase: coaE (CJ190_002680).

## Ascorbate degradation, ascorbate => D-xylulose-5P (module M00550, complete in this genome)
1. Ascorbate <=> L-Ascorbate 6-phosphate. Protein N(pi)-phospho-L-histidine + Ascorbate <=> Protein histidine + L-Ascorbate 6-phosphate (R07671, EC 2.7.1.194). Catalysed by ascorbate PTS system EIIA or EIIAB component: CJ190_005455, CJ190_008220; ascorbate PTS system EIIB component: CJ190_005450, CJ190_008210, CJ190_008245; ascorbate PTS system EIIC component: CJ190_005445, CJ190_008215, CJ190_008250.
2. L-Ascorbate 6-phosphate <=> 3-Dehydro-L-gulonate 6-phosphate. L-Ascorbate 6-phosphate + H2O <=> 3-Dehydro-L-gulonate 6-phosphate (R07677, EC 3.1.1.-). Catalysed by L-ascorbate 6-phosphate lactonase: ulaG (CJ190_008225).
3. 3-Dehydro-L-gulonate 6-phosphate <=> L-Xylulose 5-phosphate. 3-Dehydro-L-gulonate 6-phosphate + H+ <=> L-Xylulose 5-phosphate + CO2 (R07125, EC 4.1.1.85). Catalysed by 3-dehydro-L-gulonate-6-phosphate decarboxylase: CJ190_008205.
4. L-Xylulose 5-phosphate <=> L-Ribulose 5-phosphate. L-Ribulose 5-phosphate <=> L-Xylulose 5-phosphate (R03244, EC 5.1.3.22). Catalysed by L-ribulose-5-phosphate 3-epimerase: CJ190_008195.
5. L-Ribulose 5-phosphate <=> D-Xylulose 5-phosphate (R05850, EC 5.1.3.4). Catalysed by L-ribulose-5-phosphate 4-epimerase: araD (CJ190_008190).

## C1-unit interconversion, prokaryotes (module M00140, complete in this genome)
1. Tetrahydrofolate <=> 5,10-Methylenetetrahydrofolate. 5,10-Methylenetetrahydrofolate + Glycine + H2O <=> Tetrahydrofolate + L-Serine (R00945, EC 2.1.2.1). Catalysed by glycine hydroxymethyltransferase: glyA (CJ190_003780).
2. 5,10-Methylenetetrahydrofolate <=> 5,10-Methenyltetrahydrofolate. 5,10-Methylenetetrahydrofolate + NADP+ <=> 5,10-Methenyltetrahydrofolate + NADPH (R01220, EC 1.5.1.5). Catalysed by methylenetetrahydrofolate dehydrogenase (NADP+) / methenyltetrahydrofolate cyclohydrolase: CJ190_005700.
3. 5,10-Methenyltetrahydrofolate <=> 10-Formyltetrahydrofolate. 5,10-Methenyltetrahydrofolate + H2O <=> 10-Formyltetrahydrofolate + H+ (R01655, EC 3.5.4.9). Catalysed by methylenetetrahydrofolate dehydrogenase (NADP+) / methenyltetrahydrofolate cyclohydrolase: CJ190_005700.
4. 10-Formyltetrahydrofolate <=> Tetrahydrofolate. Tetrahydrofolate + Formate + ATP <=> ADP + Orthophosphate + 10-Formyltetrahydrofolate (R00943, EC 6.3.4.3). Catalysed by formate--tetrahydrofolate ligase: CJ190_004400.

## Fatty acid biosynthesis, initiation (module M00082, complete in this genome)
1. Acetyl-CoA <=> Malonyl-CoA. ATP + Acetyl-CoA + HCO3- <=> ADP + Orthophosphate + Malonyl-CoA (R00742, EC 6.4.1.2). Catalysed by acetyl-CoA carboxylase, biotin carboxylase subunit: accC (CJ190_004995); acetyl-CoA carboxylase carboxyl transferase subunit alpha: accA (CJ190_004985); acetyl-CoA carboxylase carboxyl transferase subunit beta: accD (CJ190_004990); acetyl-CoA carboxylase biotin carboxyl carrier protein: accB (CJ190_005005).
2. Malonyl-CoA <=> Malonyl-[acyl-carrier protein]. Malonyl-CoA + Acyl-carrier protein <=> CoA + Malonyl-[acyl-carrier protein] (R01626, EC 2.3.1.39). Catalysed by [acyl-carrier-protein] S-malonyltransferase: fabD (CJ190_005020).
3. From the substrate of step 1: Acetyl-CoA <=> Acetyl-[acyl-carrier protein]. Reaction R01624. No gene is listed for this step.
4. Acetyl-[acyl-carrier protein] + Malonyl-[acyl-carrier protein] <=> Acetoacetyl-[acp]. Reaction R04355 (fabF), as in step 1 of module M00083.
Alternative to steps 3-4: Acetyl-CoA + Malonyl-[acyl-carrier protein] <=> Acetoacetyl-[acp]. Acetyl-CoA + Malonyl-[acyl-carrier protein] <=> Acetoacetyl-[acp] + CoA + CO2 (R10707, EC 2.3.1.180). Catalysed by 3-oxoacyl-[acyl-carrier-protein] synthase III: CJ190_005035.

## Glycogen biosynthesis, glucose-1P => glycogen/starch (module M00854, complete in this genome)
1. D-Glucose 1-phosphate <=> UDP-glucose. UTP + D-Glucose 1-phosphate <=> Diphosphate + UDP-glucose (R00289, EC 2.7.7.9). Catalysed by UTP--glucose-1-phosphate uridylyltransferase: CJ190_006510, galU (CJ190_008020).
2. UDP-glucose <=> Amylose. Reaction R00292. No gene is listed for this step.
3. From the substrate of step 1: D-Glucose 1-phosphate <=> ADP-glucose. ATP + D-Glucose 1-phosphate <=> Diphosphate + ADP-glucose (R00948, EC 2.7.7.27). Catalysed by glucose-1-phosphate adenylyltransferase: CJ190_004085, glgD (CJ190_004090).
4. ADP-glucose <=> Amylose. ADP-glucose + Amylose <=> ADP + Amylose (R02421, EC 2.4.1.21). Catalysed by starch synthase: glgA (CJ190_004095).
5. Amylose <=> Starch (R02110, EC 2.4.1.18). Catalysed by 1,4-alpha-glucan branching enzyme: glgB (CJ190_004080).

## UDP-L-FucNAc biosynthesis, UDP-GlcNAc => UDP-L-FucNAc (module M00923, complete in this genome)
1. UDP-N-acetyl-alpha-D-glucosamine <=> UDP-2-acetamido-2,6-dideoxy-beta-L-arabino-hexos-4-ulose. UDP-N-acetyl-alpha-D-glucosamine <=> UDP-2-acetamido-2,6-dideoxy-beta-L-arabino-hexos-4-ulose + H2O (R09697, EC 4.2.1.115). Catalysed by UDP-N-acetylglucosamine 4,6-dehydratase: CJ190_005580.
2. UDP-2-acetamido-2,6-dideoxy-beta-L-arabino-hexos-4-ulose <=> UDP-2-acetamido-2,6-dideoxy-beta-L-lyxo-4-hexulose (R12553, EC 1.1.1.367). Catalysed by UDP-2-acetamido-2,6-beta-L-arabino-hexul-4-ose reductase: CJ190_005575.
3. UDP-2-acetamido-2,6-dideoxy-beta-L-lyxo-4-hexulose <=> UDP-2-acetamido-2,6-dideoxy-beta-L-talose. UDP-2-acetamido-2,6-dideoxy-beta-L-lyxo-4-hexulose + NADPH + H+ <=> UDP-2-acetamido-2,6-dideoxy-beta-L-talose + NADP+ (R12552, EC 1.1.1.367). Catalysed by UDP-2-acetamido-2,6-beta-L-arabino-hexul-4-ose reductase: CJ190_005575.
4. UDP-2-acetamido-2,6-dideoxy-beta-L-talose <=> UDP-N-acetyl-beta-L-fucosamine (R10676, EC 5.1.3.28). Catalysed by UDP-N-acetyl-L-fucosamine synthase: wecB (CJ190_005570).

## Serine biosynthesis, glycerate-3P => serine (module M00020, complete in this genome)
1. 3-Phospho-D-glycerate <=> 3-Phosphonooxypyruvate. 3-Phospho-D-glycerate + NAD+ <=> 3-Phosphonooxypyruvate + NADH + H+ (R01513, EC 1.1.1.95). Catalysed by D-3-phosphoglycerate dehydrogenase / 2-oxoglutarate reductase: CJ190_003655.
